Vitamins and Cofactor Biosynthesis in an organism or community that the file does not name
Subsystem of lane122s000607_bin.3.o (franciscozorrilla/soil_auxo), a genome-scale metabolic model of an organism or community that the file does not name. It holds 4 reactions and 1 gene.
The model file names no subsystems; reactions are grouped by the subsystem or pathway that their identifiers have in BiGG, VMH, KEGG or MetaCyc, so a group may be only a fragment of its pathway.

- 4-Amino-5-hydroxymethyl-2-methylpyrimidine + CTP → 4-Amino-2-methyl-5-phosphomethylpyrimidine + CDP + H+ in the cytosol. Hydroxymethylpyrimidine kinase (CTP), encoded by k141_373171_flag_1_multi_2_0000_len_13349_14.
- 4-Amino-5-hydroxymethyl-2-methylpyrimidine + UTP → 4-Amino-2-methyl-5-phosphomethylpyrimidine + H+ + UDP in the cytosol. Hydroxymethylpyrimidine kinase (UTP), encoded by k141_373171_flag_1_multi_2_0000_len_13349_14.
- 4-Amino-5-hydroxymethyl-2-methylpyrimidine + GTP → 4-Amino-2-methyl-5-phosphomethylpyrimidine + GDP + H+ in the cytosol. Hydroxymethylpyrimidine kinase (GTP), encoded by k141_373171_flag_1_multi_2_0000_len_13349_14.
- D-4'-Phosphopantothenate + CTP + L-Cysteine → N-((R)-4-Phosphopantothenoyl)-L-cysteine + CDP + H+ + Phosphate in the cytosol. Phosphopantothenate-cysteine ligase (EC 6.3.2.5), no gene assigned.